L-arginine biosynthesis IV (archaebacteria) in Roseburia intestinalis
Subsystem of Generated by homology with MetaCyc database (JunGeng/Microbiota-D3), a genome-scale metabolic model of Roseburia intestinalis. It holds 5 reactions and 7 genes.

1. [LysW]-L-glutamate 5-phosphate reductase, EC 1.2.1.38
   C-terminal-gamma-(5-phospho-L-glutamyl )-L-glutamate group + NADPH + H+ -> C-terminal-gamma-(L-glutamyl 5-semialdehyde)-L-glutamyl group + NADP+ + phosphate  (system)
   Genes: WP_044999422.1

2. carbamoyl phosphate synthase;carbamoyl-phosphate synthetase;carbamoyl phosphate synthetase;glutamine-dependent carbamoyl-phosphate synthase;carbamoyl-phosphate synthase (glutamine-hydrolysing), EC 6.3.5.5
   2 ATP + L-glutamine + hydrogencarbonate + H2O -> 2 ADP + carbamoyl phosphate + L-glutamate + 2 H+ + phosphate  (system)
   Genes: WP_006855176.1 or WP_006855177.1 or WP_044999547.1

3. L-ornithine carbamoyltransferase;ornithine carbamoyltransferase, catabolic, EC 2.1.3.3
   carbamoyl phosphate + L-ornithine <-> L-citrulline + H+ + phosphate  (system)
   Genes: WP_022111725.1

4. arginosuccinate synthetase;argininosuccinate synthase, EC 6.3.4.5
   ATP + L-aspartate + L-citrulline -> AMP + L-arginino-succinate + diphosphate + H+  (system)
   Genes: WP_006858406.1

5. argininosuccinate lyase;argininosuccinase, EC 4.3.2.1
   L-arginino-succinate <-> L-arginine + fumarate  (system)
   Genes: WP_006858737.1

Genes: WP_044999422.1, WP_006858406.1, WP_006858737.1, WP_006855176.1, WP_006855177.1, WP_044999547.1, WP_022111725.1